iEKO11_1354 (pascalaldo/bigg_models_data): Cell Envelope Biosynthesis
Organism: an organism or community that the file does not name
132 reactions and 49 genes.

1. 3-oxoacyl-[acyl-carrier-protein] reductase (n-C4:0) (3OAR40), EC 1.1.1.100
   H+ + Acetoacetyl-ACP + NADPH ⇌ (3R)-3-Hydroxyacyl-[acyl-carrier protein] + NADP+  (cytosol)
   Genes: EKO11_2741

2. 3-hydroxyacyl-[acyl-carrier-protein] dehydratase (n-C4:0) (3HAD40), EC 4.2.1.58
   (3R)-3-Hydroxyacyl-[acyl-carrier protein] → H2O + But-2-enoyl-[acyl-carrier protein]  (cytosol)
   Genes: EKO11_2876 or EKO11_3738

3. enoyl-[acyl-carrier-protein] reductase (NADH) (n-C4:0) (EAR40x), EC 2.3.1.-
   H+ + NADH + But-2-enoyl-[acyl-carrier protein] → Butyryl-ACP (n-C4:0ACP) + NAD+  (cytosol)
   Genes: EKO11_2562

4. 3-oxoacyl-[acyl-carrier-protein] synthase (n-C6:0) (3OAS60), EC 2.3.1.86
   H+ + Butyryl-ACP (n-C4:0ACP) + Malonyl-[acyl-carrier protein] → CO2 + 3-Oxohexanoyl-[acyl-carrier protein] + acyl carrier protein  (cytosol)
   Genes: EKO11_2739 or EKO11_1442

5. 3-oxoacyl-[acyl-carrier-protein] reductase (n-C6:0) (3OAR60), EC 1.1.1.100, 2.3.1.-, 2.3.1.85
   H+ + 3-Oxohexanoyl-[acyl-carrier protein] + NADPH ⇌ (R)-3-Hydroxyhexanoyl-[acyl-carrier protein] + NADP+  (cytosol)
   Genes: EKO11_2741

6. 3-hydroxyacyl-[acyl-carrier-protein] dehydratase (n-C6:0) (3HAD60), EC 2.3.1.-, 2.3.1.85, 2.3.1.86
   (R)-3-Hydroxyhexanoyl-[acyl-carrier protein] → H2O + trans-Hex-2-enoyl-[acyl-carrier protein]  (cytosol)
   Genes: EKO11_2876 or EKO11_3738

7. enoyl-[acyl-carrier-protein] reductase (NADH) (n-C6:0) (EAR60x), EC 2.3.1.-
   H+ + trans-Hex-2-enoyl-[acyl-carrier protein] + NADH → Hexanoyl-ACP (n-C6:0ACP) + NAD+  (cytosol)
   Genes: EKO11_2562

8. 3-oxoacyl-[acyl-carrier-protein] synthase (n-C8:0) (3OAS80), EC 2.3.1.86
   H+ + Hexanoyl-ACP (n-C6:0ACP) + Malonyl-[acyl-carrier protein] → CO2 + acyl carrier protein + 3-Oxooctanoyl-[acyl-carrier protein]  (cytosol)
   Genes: EKO11_1442 or EKO11_2739

9. 3-oxoacyl-[acyl-carrier-protein] reductase (n-C8:0) (3OAR80), EC 1.1.1.100, 2.3.1.-, 2.3.1.85
   H+ + 3-Oxooctanoyl-[acyl-carrier protein] + NADPH ⇌ (R)-3-Hydroxyoctanoyl-[acyl-carrier protein] + NADP+  (cytosol)
   Genes: EKO11_2741

10. 3-hydroxyacyl-[acyl-carrier-protein] dehydratase (n-C8:0) (3HAD80), EC 2.3.1.-, 2.3.1.85, 2.3.1.86
   (R)-3-Hydroxyoctanoyl-[acyl-carrier protein] → H2O + trans-Oct-2-enoyl-[acyl-carrier protein]  (cytosol)
   Genes: EKO11_2876 or EKO11_3738

11. enoyl-[acyl-carrier-protein] reductase (NADH) (n-C8:0) (EAR80x), EC 2.3.1.-
   H+ + NADH + trans-Oct-2-enoyl-[acyl-carrier protein] → Octanoyl-ACP (n-C8:0ACP) + NAD+  (cytosol)
   Genes: EKO11_2562

12. 3-oxoacyl-[acyl-carrier-protein] synthase (n-C10:0) (3OAS100), EC 2.3.1.86
   H+ + Octanoyl-ACP (n-C8:0ACP) + Malonyl-[acyl-carrier protein] → CO2 + acyl carrier protein + 3-Oxodecanoyl-[acyl-carrier protein]  (cytosol)
   Genes: EKO11_1442 or EKO11_2739

13. 3-oxoacyl-[acyl-carrier-protein] reductase (n-C10:0) (3OAR100), EC 1.1.1.100, 2.3.1.-, 2.3.1.85
   H+ + 3-Oxodecanoyl-[acyl-carrier protein] + NADPH ⇌ (R)-3-Hydroxydecanoyl-[acyl-carrier protein] + NADP+  (cytosol)
   Genes: EKO11_2741

14. 3-hydroxyacyl-[acyl-carrier-protein] dehydratase (n-C10:0) (3HAD100), EC 2.3.1.-, 2.3.1.85, 2.3.1.86
   (R)-3-Hydroxydecanoyl-[acyl-carrier protein] → trans-Dec-2-enoyl-[acyl-carrier protein] + H2O  (cytosol)
   Genes: EKO11_2876 or EKO11_3738

15. enoyl-[acyl-carrier-protein] reductase (NADH) (n-C10:0) (EAR100x), EC 2.3.1.-
   H+ + trans-Dec-2-enoyl-[acyl-carrier protein] + NADH → Decanoyl-ACP (n-C10:0ACP) + NAD+  (cytosol)
   Genes: EKO11_2562

16. 3-oxoacyl-[acyl-carrier-protein] synthase (n-C12:0) (3OAS120), EC 2.3.1.86
   H+ + Decanoyl-ACP (n-C10:0ACP) + Malonyl-[acyl-carrier protein] → CO2 + acyl carrier protein + 3-Oxododecanoyl-[acyl-carrier protein]  (cytosol)
   Genes: EKO11_2739 or EKO11_1442

17. 3-oxoacyl-[acyl-carrier-protein] reductase (n-C12:0) (3OAR120), EC 1.1.1.100, 2.3.1.-, 2.3.1.85
   H+ + NADPH + 3-Oxododecanoyl-[acyl-carrier protein] ⇌ (R)-3-Hydroxydodecanoyl-[acyl-carrier protein] + NADP+  (cytosol)
   Genes: EKO11_2741

18. 3-hydroxyacyl-[acyl-carrier-protein] dehydratase (n-C12:0) (3HAD120), EC 2.3.1.-, 2.3.1.85, 2.3.1.86
   (R)-3-Hydroxydodecanoyl-[acyl-carrier protein] → H2O + trans-Dodec-2-enoyl-[acyl-carrier protein]  (cytosol)
   Genes: EKO11_3738 or EKO11_2876

19. enoyl-[acyl-carrier-protein] reductase (NADH) (n-C12:0) (EAR120x), EC 2.3.1.-
   H+ + NADH + trans-Dodec-2-enoyl-[acyl-carrier protein] → Dodecanoyl-ACP (n-C12:0ACP) + NAD+  (cytosol)
   Genes: EKO11_2562

20. 3-oxoacyl-[acyl-carrier-protein] synthase (n-C14:0) (3OAS140), EC 2.3.1.86
   H+ + Dodecanoyl-ACP (n-C12:0ACP) + Malonyl-[acyl-carrier protein] → CO2 + acyl carrier protein + 3-Oxotetradecanoyl-[acyl-carrier protein]  (cytosol)
   Genes: EKO11_1442 or EKO11_2739

21. 3-oxoacyl-[acyl-carrier-protein] reductase (n-C14:0) (3OAR140), EC 1.1.1.100, 2.3.1.-, 2.3.1.85
   H+ + 3-Oxotetradecanoyl-[acyl-carrier protein] + NADPH ⇌ (R)-3-Hydroxytetradecanoyl-[acyl-carrier protein] + NADP+  (cytosol)
   Genes: EKO11_2741

22. 3-hydroxyacyl-[acyl-carrier-protein] dehydratase (n-C14:0) (3HAD140), EC 2.3.1.-, 2.3.1.85, 2.3.1.86
   (R)-3-Hydroxytetradecanoyl-[acyl-carrier protein] → H2O + trans-Tetradec-2-enoyl-[acyl-carrier protein]  (cytosol)
   Genes: EKO11_2876 or EKO11_3738

23. enoyl-[acyl-carrier-protein] reductase (NADH) (n-C14:0) (EAR140x), EC 2.3.1.-
   H+ + NADH + trans-Tetradec-2-enoyl-[acyl-carrier protein] → NAD+ + Myristoyl-ACP (n-C14:0ACP)  (cytosol)
   Genes: EKO11_2562

24. 3-oxoacyl-[acyl-carrier-protein] synthase (n-C16:0) (3OAS160), EC 2.3.1.86
   H+ + Malonyl-[acyl-carrier protein] + Myristoyl-ACP (n-C14:0ACP) → CO2 + 3-Oxohexadecanoyl-[acyl-carrier protein] + acyl carrier protein  (cytosol)
   Genes: EKO11_1442 or EKO11_2739

25. 3-oxoacyl-[acyl-carrier-protein] reductase (n-C16:0) (3OAR160), EC 1.1.1.100, 2.3.1.-, 2.3.1.85
   H+ + 3-Oxohexadecanoyl-[acyl-carrier protein] + NADPH ⇌ R-3-hydroxypalmitoyl-[acyl-carrier protein] + NADP+  (cytosol)
   Genes: EKO11_2741

26. 3-hydroxyacyl-[acyl-carrier-protein] dehydratase (n-C16:0) (3HAD160), EC 2.3.1.-, 2.3.1.85, 2.3.1.86
   R-3-hydroxypalmitoyl-[acyl-carrier protein] → trans-Hexadec-2-enoyl-[acyl-carrier protein] + H2O  (cytosol)
   Genes: EKO11_2876 or EKO11_3738

27. enoyl-[acyl-carrier-protein] reductase (NADH) (n-C16:0) (EAR160x), EC 1.3.1.9
   H+ + NADH + trans-Hexadec-2-enoyl-[acyl-carrier protein] → Palmitoyl-ACP (n-C16:0ACP) + NAD+  (cytosol)
   Genes: EKO11_2562

28. 3-oxoacyl-[acyl-carrier-protein] synthase (n-C18:0) (3OAS180), EC 2.3.1.41
   H+ + Palmitoyl-ACP (n-C16:0ACP) + Malonyl-[acyl-carrier protein] → CO2 + acyl carrier protein + 3-Oxooctadecanoyl-[acyl-carrier protein]  (cytosol)
   Genes: EKO11_2739 or EKO11_1442

29. 3-oxoacyl-[acyl-carrier-protein] reductase (n-C18:0) (3OAR180), EC 1.1.1.100
   H+ + NADPH + 3-Oxooctadecanoyl-[acyl-carrier protein] ⇌ (R)-3-Hydroxyoctadecanoyl-[acyl-carrier protein] + NADP+  (cytosol)
   Genes: EKO11_2741

30. 3-hydroxyacyl-[acyl-carrier-protein] dehydratase (n-C18:0) (3HAD180), EC 2.3.1.-, 4.2.1.-, 4.2.1.61
   (R)-3-Hydroxyoctadecanoyl-[acyl-carrier protein] → trans-octadec-2-enoyl-[acyl-carrier protein] + H2O  (cytosol)
   Genes: EKO11_2876 or EKO11_3738

31. enoyl-[acyl-carrier-protein] reductase (NADH) (n-C18:0) (EAR180x), EC 1.3.1.9
   H+ + NADH + trans-octadec-2-enoyl-[acyl-carrier protein] → Octadecanoyl-ACP (n-C18:0ACP) + NAD+  (cytosol)
   Genes: EKO11_2562

32. enoyl-[acyl-carrier-protein] reductase (NADPH) (n-C18:0) (EAR180y), EC 1.3.1.10
   H+ + trans-octadec-2-enoyl-[acyl-carrier protein] + NADPH → Octadecanoyl-ACP (n-C18:0ACP) + NADP+  (cytosol)
   Genes: EKO11_2562

33. acyl-[acyl-carrier-protein] synthetase (n-C14:0) (AACPS1), EC 6.2.1.20
   acyl carrier protein + tetradecanoate (n-C14:0) + ATP → Diphosphate + AMP + Myristoyl-ACP (n-C14:0ACP)  (cytosol)
   Genes: EKO11_0904 and acpP

34. fatty-acyl-ACP hydrolase (FA140ACPHi), EC 3.1.2.14
   H2O + Myristoyl-ACP (n-C14:0ACP) → H+ + acyl carrier protein + tetradecanoate (n-C14:0)  (cytosol)
   Genes: EKO11_3445

35. acyl-[acyl-carrier-protein] synthetase  (n-C14:1) (AACPS2), EC 6.2.1.20
   acyl carrier protein + tetradecenoate (n-C14:1) + ATP → Diphosphate + AMP + cis-tetradec-7-enoyl-[acyl-carrier protein] (n-C14:1)  (cytosol)
   Genes: EKO11_0904 and acpP

36. 3-oxoacyl-[acyl-carrier-protein] synthase (n-C16:1) (3OAS161), EC 2.3.1.41
   H+ + cis-tetradec-7-enoyl-[acyl-carrier protein] (n-C14:1) + Malonyl-[acyl-carrier protein] → CO2 + acyl carrier protein + 3-oxo-cis-palm-9-eoyl-[acyl-carrier protein]  (cytosol)
   Genes: EKO11_1442

37. 3-oxoacyl-[acyl-carrier-protein] reductase (n-C16:1) (3OAR161), EC 1.1.1.100
   H+ + 3-oxo-cis-palm-9-eoyl-[acyl-carrier protein] + NADPH → (R)-3-hydroxy-cis-palm-9-eoyl-[acyl-carrier protein] + NADP+  (cytosol)
   Genes: EKO11_2741

38. 3-hydroxyacyl-[acyl-carrier-protein] dehydratase (n-C16:1) (3HAD161), EC 4.2.1.61
   (R)-3-hydroxy-cis-palm-9-eoyl-[acyl-carrier protein] → H2O + trans-3-cis-9-palmitoleoyl-[acyl-carrier protein]  (cytosol)
   Genes: EKO11_3738 or EKO11_2876

39. enoyl-[acyl-carrier-protein] reductase (NADH) (n-C16:1) (EAR161x), EC 1.3.1.9
   H+ + trans-3-cis-9-palmitoleoyl-[acyl-carrier protein] + NADH → cis-hexadec-9-enoyl-[acyl-carrier protein] (n-C16:1) + NAD+  (cytosol)
   Genes: EKO11_2562

40. 3-oxoacyl-[acyl-carrier-protein] synthase (n-C18:1) (3OAS181), EC 2.3.1.179
   H+ + cis-hexadec-9-enoyl-[acyl-carrier protein] (n-C16:1) + Malonyl-[acyl-carrier protein] → CO2 + 3-oxo-cis-vacc-11-enoyl-[acyl-carrier protein] + acyl carrier protein  (cytosol)
   Genes: EKO11_2739

41. 3-oxoacyl-[acyl-carrier-protein] reductase (n-C18:1) (3OAR181), EC 1.1.1.100
   H+ + 3-oxo-cis-vacc-11-enoyl-[acyl-carrier protein] + NADPH → NADP+ + (R)-3-hydroxy-cis-vacc-11-enoyl-[acyl-carrier protein]  (cytosol)
   Genes: EKO11_2741

42. 3-hydroxyacyl-[acyl-carrier-protein] dehydratase (n-C18:1) (3HAD181), EC 4.2.1.61
   (R)-3-hydroxy-cis-vacc-11-enoyl-[acyl-carrier protein] → H2O + trans-3-cis-11-vacceoyl-[acyl-carrier protein]  (cytosol)
   Genes: EKO11_2876 or EKO11_3738

43. enoyl-[acyl-carrier-protein] reductase (NADH) (n-C18:1) (EAR181x), EC 1.3.1.9
   trans-3-cis-11-vacceoyl-[acyl-carrier protein] + NADH + H+ → cis-octadec-11-enoyl-[acyl-carrier protein] (n-C18:1) + NAD+  (cytosol)
   Genes: EKO11_2562

44. enoyl-[acyl-carrier-protein] reductase (NADPH) (n-C18:1) (EAR181y), EC 1.3.1.10
   H+ + trans-3-cis-11-vacceoyl-[acyl-carrier protein] + NADPH → cis-octadec-11-enoyl-[acyl-carrier protein] (n-C18:1) + NADP+  (cytosol)
   Genes: EKO11_2562

45. acyl-[acyl-carrier-protein] synthetase  (n-C16:0) (AACPS3), EC 6.2.1.20
   acyl carrier protein + ATP + Hexadecanoate (n-C16:0) → AMP + Palmitoyl-ACP (n-C16:0ACP) + Diphosphate  (cytosol)
   Genes: EKO11_0904 and acpP

46. fatty-acyl-ACP hydrolase (FA160ACPHi), EC 3.1.2.14
   Palmitoyl-ACP (n-C16:0ACP) + H2O → H+ + acyl carrier protein + Hexadecanoate (n-C16:0)  (cytosol)
   Genes: EKO11_3445

47. acyl-[acyl-carrier-protein] synthetase  (n-C16:1) (AACPS4)
   Hexadecenoate (n-C16:1) + acyl carrier protein + ATP → Diphosphate + cis-hexadec-9-enoyl-[acyl-carrier protein] (n-C16:1) + AMP  (cytosol)
   Genes: EKO11_0904 and acpP

48. fatty-acyl-ACP hydrolase (FA161ACPHi), EC 3.1.2.14
   cis-hexadec-9-enoyl-[acyl-carrier protein] (n-C16:1) + H2O → H+ + Hexadecenoate (n-C16:1) + acyl carrier protein  (cytosol)
   Genes: EKO11_3445

49. acyl-[acyl-carrier-protein] synthetase  (n-C18:1) (AACPS5)
   octadecenoate (n-C18:1) + acyl carrier protein + ATP → AMP + Diphosphate + cis-octadec-11-enoyl-[acyl-carrier protein] (n-C18:1)  (cytosol)
   Genes: EKO11_0904 and acpP

50. acyl-[acyl-carrier-protein] synthetase  (n-C18:0) (AACPS6), EC 6.2.1.20
   acyl carrier protein + ATP + octadecanoate (n-C18:0) → Diphosphate + AMP + Octadecanoyl-ACP (n-C18:0ACP)  (cytosol)
   Genes: EKO11_0904 and acpP

51. acyl-[acyl-carrier-protein] synthetase  (n-C12:0) (AACPS7), EC 6.2.1.
   Dodecanoate (n-C12:0) + acyl carrier protein + ATP → Dodecanoyl-ACP (n-C12:0ACP) + AMP + Diphosphate  (cytosol)
   Genes: EKO11_0904 and acpP

52. fatty-acyl-ACP hydrolase (FA120ACPHi), EC 3.1.2.21
   Dodecanoyl-ACP (n-C12:0ACP) + H2O → H+ + acyl carrier protein + Dodecanoate (n-C12:0)  (cytosol)
   Genes: EKO11_3445

53. acyl-[acyl-carrier-protein] synthetase  (n-C10:0) (AACPS8), EC 6.2.1.20
   Decanoate (n-C10:0) + acyl carrier protein + ATP → Diphosphate + Decanoyl-ACP (n-C10:0ACP) + AMP  (cytosol)
   Genes: EKO11_0904 and acpP

54. fatty-acyl-ACP hydrolase (FA100ACPHi), EC 3.1.2.21
   Decanoyl-ACP (n-C10:0ACP) + H2O → Decanoate (n-C10:0) + acyl carrier protein + H+  (cytosol)
   Genes: EKO11_3445

55. acyl-[acyl-carrier-protein] synthetase  (n-C8:0) (AACPS9), EC 6.2.1.
   octanoate (n-C8:0) + acyl carrier protein + ATP → Diphosphate + AMP + Octanoyl-ACP (n-C8:0ACP)  (cytosol)
   Genes: EKO11_0904 and acpP

56. fatty-acyl-ACP hydrolase (FA80ACPHi), EC 3.1.2.21
   H2O + Octanoyl-ACP (n-C8:0ACP) → H+ + octanoate (n-C8:0) + acyl carrier protein  (cytosol)
   Genes: EKO11_3445

57. enoyl-[acyl-carrier-protein] reductase (NADPH) (n-C16:1) (EAR161y), EC 1.3.1.10
   H+ + trans-3-cis-9-palmitoleoyl-[acyl-carrier protein] + NADPH → cis-hexadec-9-enoyl-[acyl-carrier protein] (n-C16:1) + NADP+  (cytosol)
   Genes: EKO11_2562

58. fatty-acyl-ACP hydrolase (FA141ACPHi), EC 3.1.2.14
   H2O + cis-tetradec-7-enoyl-[acyl-carrier protein] (n-C14:1) → H+ + acyl carrier protein + tetradecenoate (n-C14:1)  (cytosol)
   Genes: EKO11_3445

59. enoyl-[acyl-carrier-protein] reductase (NADPH) (n-C16:0) (EAR160y), EC 1.3.1.10
   H+ + NADPH + trans-Hexadec-2-enoyl-[acyl-carrier protein] → Palmitoyl-ACP (n-C16:0ACP) + NADP+  (cytosol)
   Genes: EKO11_2562

60. enoyl-[acyl-carrier-protein] reductase (NADPH) (n-C14:0) (EAR140y), EC 2.3.1.86
   H+ + NADPH + trans-Tetradec-2-enoyl-[acyl-carrier protein] → Myristoyl-ACP (n-C14:0ACP) + NADP+  (cytosol)
   Genes: EKO11_2562

61. enoyl-[acyl-carrier-protein] reductase (NADPH) (n-C12:0) (EAR120y), EC 2.3.1.86
   H+ + NADPH + trans-Dodec-2-enoyl-[acyl-carrier protein] → Dodecanoyl-ACP (n-C12:0ACP) + NADP+  (cytosol)
   Genes: EKO11_2562

62. enoyl-[acyl-carrier-protein] reductase (NADPH) (n-C10:0) (EAR100y), EC 2.3.1.86
   H+ + trans-Dec-2-enoyl-[acyl-carrier protein] + NADPH → Decanoyl-ACP (n-C10:0ACP) + NADP+  (cytosol)
   Genes: EKO11_2562

63. trans-2-decenoyl-ACP isomerase (T2DECAI)
   trans-Dec-2-enoyl-[acyl-carrier protein] ⇌ cis-dec-3-enoyl-[acyl-carrier protein] (n-C10:1)  (cytosol)
   Genes: EKO11_2876

64. 3-oxoacyl-[acyl-carrier-protein] synthase (n-C12:1) (3OAS121), EC 2.3.1.41
   H+ + cis-dec-3-enoyl-[acyl-carrier protein] (n-C10:1) + Malonyl-[acyl-carrier protein] → CO2 + 3-oxo-cis-dodec-5-enoyl-[acyl-carrier protein] + acyl carrier protein  (cytosol)
   Genes: EKO11_1442

65. 3-oxoacyl-[acyl-carrier-protein] reductase (n-C12:1) (3OAR121), EC 1.1.1.100
   H+ + 3-oxo-cis-dodec-5-enoyl-[acyl-carrier protein] + NADPH → (R)-3-hydroxy-cis-dodec-5-enoyl-[acyl-carrier protein] + NADP+  (cytosol)
   Genes: EKO11_2741

66. 3-hydroxyacyl-[acyl-carrier-protein] dehydratase (n-C12:1) (3HAD121), EC 4.2.1.61
   (R)-3-hydroxy-cis-dodec-5-enoyl-[acyl-carrier protein] → H2O + trans-3-cis-5-dodecenoyl-[acyl-carrier protein]  (cytosol)
   Genes: EKO11_3738 or EKO11_2876

67. enoyl-[acyl-carrier-protein] reductase (NADH) (n-C12:1) (EAR121x), EC 1.3.1.9
   H+ + NADH + trans-3-cis-5-dodecenoyl-[acyl-carrier protein] → cis-dodec-5-enoyl-[acyl-carrier protein] (n-C12:1) + NAD+  (cytosol)
   Genes: EKO11_2562

68. 3-oxoacyl-[acyl-carrier-protein] synthase (n-C14:1) (3OAS141), EC 2.3.1.41
   H+ + Malonyl-[acyl-carrier protein] + cis-dodec-5-enoyl-[acyl-carrier protein] (n-C12:1) → CO2 + acyl carrier protein + 3-oxo-cis-myristol-7-eoyl-[acyl-carrier protein]  (cytosol)
   Genes: EKO11_1442

69. 3-oxoacyl-[acyl-carrier-protein] reductase (n-C14:1) (3OAR141), EC 1.1.1.100
   H+ + NADPH + 3-oxo-cis-myristol-7-eoyl-[acyl-carrier protein] → NADP+ + (R)-3-hydroxy-cis-myristol-7-eoyl-[acyl-carrier protein]  (cytosol)
   Genes: EKO11_2741

70. 3-hydroxyacyl-[acyl-carrier-protein] dehydratase (n-C14:1) (3HAD141), EC 4.2.1.61
   (R)-3-hydroxy-cis-myristol-7-eoyl-[acyl-carrier protein] → H2O + trans-3-cis-7-myristoleoyl-[acyl-carrier protein]  (cytosol)
   Genes: EKO11_2876 or EKO11_3738

71. enoyl-[acyl-carrier-protein] reductase (NADH) (n-C14:1) (EAR141x), EC 1.3.1.9
   H+ + trans-3-cis-7-myristoleoyl-[acyl-carrier protein] + NADH → cis-tetradec-7-enoyl-[acyl-carrier protein] (n-C14:1) + NAD+  (cytosol)
   Genes: EKO11_2562

72. enoyl-[acyl-carrier-protein] reductase (NADPH) (n-C14:1) (EAR141y), EC 1.3.1.10
   H+ + trans-3-cis-7-myristoleoyl-[acyl-carrier protein] + NADPH → cis-tetradec-7-enoyl-[acyl-carrier protein] (n-C14:1) + NADP+  (cytosol)
   Genes: EKO11_2562

73. enoyl-[acyl-carrier-protein] reductase (NADPH) (n-C12:1) (EAR121y), EC 1.3.1.10
   H+ + trans-3-cis-5-dodecenoyl-[acyl-carrier protein] + NADPH → NADP+ + cis-dodec-5-enoyl-[acyl-carrier protein] (n-C12:1)  (cytosol)
   Genes: EKO11_2562

74. enoyl-[acyl-carrier-protein] reductase (NADPH) (n-C8:0) (EAR80y), EC 2.3.1.86
   H+ + trans-Oct-2-enoyl-[acyl-carrier protein] + NADPH → Octanoyl-ACP (n-C8:0ACP) + NADP+  (cytosol)
   Genes: EKO11_2562

75. enoyl-[acyl-carrier-protein] reductase (NADPH) (n-C6:0) (EAR60y), EC 2.3.1.86
   H+ + trans-Hex-2-enoyl-[acyl-carrier protein] + NADPH → Hexanoyl-ACP (n-C6:0ACP) + NADP+  (cytosol)
   Genes: EKO11_2562

76. enoyl-[acyl-carrier-protein] reductase (NADPH) (n-C4:0) (EAR40y), EC 2.3.1.86
   H+ + But-2-enoyl-[acyl-carrier protein] + NADPH → Butyryl-ACP (n-C4:0ACP) + NADP+  (cytosol)
   Genes: EKO11_2562

77. D-alanine-D-alanine ligase (reversible) (ALAALAr), EC 6.3.2.4
   2 D-Alanine + ATP ⇌ D-Alanyl-D-alanine + H+ + Phosphate + ADP  (cytosol)
   Genes: EKO11_3467 or EKO11_3822

78. UDP-N-acetylmuramoyl-L-alanyl-D-glutamyl-meso-2,6-diaminopimeloyl-D-alanyl-D-alanine synthetase (UGMDDS), EC 6.3.2.10
   D-Alanyl-D-alanine + UDP-N-acetylmuramoyl-L-alanyl-D-gamma-glutamyl-meso-2,6-diaminopimelate + ATP → H+ + UDP-N-acetylmuramoyl-L-alanyl-D-glutamyl-meso-2,6-diaminopimeloyl-D-alanyl-D-alanine + Phosphate + ADP  (cytosol)
   Genes: EKO11_3828

79. phospho-N-acetylmuramoyl-pentapeptide-transferase (meso-2,6-diaminopimelate) (PAPPT3), EC 2.7.8.13
   UDP-N-acetylmuramoyl-L-alanyl-D-glutamyl-meso-2,6-diaminopimeloyl-D-alanyl-D-alanine + Undecaprenyl phosphate → Undecaprenyl-diphospho-N-acetylmuramoyl-L-alanyl-D-glutamyl-meso-2,6-diaminopimeloyl-D-alanyl-D-alanine + UMP  (cytosol)
   Genes: EKO11_3827

80. UDP-N-acetylglucosamine-N-acetylmuramyl-(pentapeptide)pyrophosphoryl-undecaprenol N-acetylglucosamine transferase (UAGPT3), EC 2.4.1.227
   UDP-N-acetyl-D-glucosamine + Undecaprenyl-diphospho-N-acetylmuramoyl-L-alanyl-D-glutamyl-meso-2,6-diaminopimeloyl-D-alanyl-D-alanine → H+ + Undecaprenyl-diphospho-N-acetylmuramoyl-(N-acetylglucosamine)-L-ala-D-glu-meso-2,6-diaminopimeloyl-D-ala-D-ala + UDP  (cytosol)
   Genes: EKO11_3824

81. Ethanolamine ammonia-lyase (ETHAAL), EC 4.3.1.7
   Ethanolamine → Acetaldehyde + Ammonium  (cytosol)
   Genes: EKO11_1289 and EKO11_1288

82. fatty-acid-CoA ligase (decanoate transport via vectoral Co-A coupling) (FACOAL100t2pp)
   H+ [periplasm] + Decanoate (n-C10:0) [periplasm] + CoA [cytosol] + ATP [cytosol] → Decanoyl-CoA (n-C10:0CoA) [cytosol] + H+ [cytosol] + Diphosphate [cytosol] + AMP [cytosol]
   Genes: EKO11_1968 or EKO11_2074

83. fatty-acid-CoA thioesterase (decanoate) (FACOAE100), EC 3.1.2.2
   Decanoyl-CoA (n-C10:0CoA) + H2O → H+ + Decanoate (n-C10:0) + CoA  (cytosol)
   Genes: EKO11_3394

84. fatty-acid-CoA ligase (dodecanoate transport via vectoral Co-A coupling) (FACOAL120t2pp)
   H+ [periplasm] + Dodecanoate (n-C12:0) [periplasm] + ATP [cytosol] + CoA [cytosol] → H+ [cytosol] + Diphosphate [cytosol] + AMP [cytosol] + Dodecanoyl-CoA (n-C12:0CoA) [cytosol]
   Genes: EKO11_2074 or EKO11_1968

85. fatty-acid-CoA thioesterase (dodecanoate) (FACOAE120), EC 3.1.2.2
   H2O + Dodecanoyl-CoA (n-C12:0CoA) → H+ + Dodecanoate (n-C12:0) + CoA  (cytosol)
   Genes: EKO11_3394

86. fatty-acid-CoA ligase (tetradecanoate transport via vectoral Co-A coupling) (FACOAL140t2pp)
   H+ [periplasm] + ATP [cytosol] + CoA [cytosol] + tetradecanoate (n-C14:0) [periplasm] → H+ [cytosol] + Tetradecanoyl-CoA (n-C14:0CoA) [cytosol] + Diphosphate [cytosol] + AMP [cytosol]
   Genes: EKO11_2074 or EKO11_1968

87. fatty-acid-CoA thioesterase (tetradecanoate) (FACOAE140), EC 3.1.2.2
   Tetradecanoyl-CoA (n-C14:0CoA) + H2O → H+ + tetradecanoate (n-C14:0) + CoA  (cytosol)
   Genes: EKO11_3394

88. fatty-acid-CoA ligase (tetradecenoate transport via vectoral Co-A coupling) (FACOAL141t2pp)
   H+ [periplasm] + tetradecenoate (n-C14:1) [periplasm] + CoA [cytosol] + ATP [cytosol] → H+ [cytosol] + Diphosphate [cytosol] + AMP [cytosol] + Tetradecenoyl-CoA (n-C14:1CoA) [cytosol]
   Genes: EKO11_2074 or EKO11_1968

89. fatty-acid-CoA thioesterase (tetradecenoate) (FACOAE141)
   H2O + Tetradecenoyl-CoA (n-C14:1CoA) → H+ + tetradecenoate (n-C14:1) + CoA  (cytosol)
   Genes: EKO11_3394

90. fatty-acid-CoA ligase (hexadecanoate transport via vectoral Co-A coupling) (FACOAL160t2pp)
   H+ [periplasm] + Hexadecanoate (n-C16:0) [periplasm] + CoA [cytosol] + ATP [cytosol] → H+ [cytosol] + Palmitoyl-CoA (n-C16:0CoA) [cytosol] + Diphosphate [cytosol] + AMP [cytosol]
   Genes: EKO11_2074 or EKO11_1968

91. fatty-acid-CoA thioesterase (hexadecanoate) (FACOAE160), EC 3.1.2.2, 3.1.2.22
   Palmitoyl-CoA (n-C16:0CoA) + H2O → H+ + Hexadecanoate (n-C16:0) + CoA  (cytosol)
   Genes: EKO11_3394

92. fatty-acid-CoA ligase (hexadecenoate transport via vectoral Co-A coupling) (FACOAL161t2pp)
   H+ [periplasm] + Hexadecenoate (n-C16:1) [periplasm] + CoA [cytosol] + ATP [cytosol] → H+ [cytosol] + Hexadecenoyl-CoA (n-C16:1CoA) [cytosol] + Diphosphate [cytosol] + AMP [cytosol]
   Genes: EKO11_1968 or EKO11_2074

93. fatty-acid-CoA thioesterase (hexadecenoate) (FACOAE161)
   Hexadecenoyl-CoA (n-C16:1CoA) + H2O → H+ + Hexadecenoate (n-C16:1) + CoA  (cytosol)
   Genes: EKO11_3394

94. fatty-acid-CoA ligase (octadecanoate transport via vectoral Co-A coupling) (FACOAL180t2pp)
   H+ [periplasm] + CoA [cytosol] + ATP [cytosol] + octadecanoate (n-C18:0) [periplasm] → H+ [cytosol] + Diphosphate [cytosol] + Stearoyl-CoA (n-C18:0CoA) [cytosol] + AMP [cytosol]
   Genes: EKO11_2074 or EKO11_1968

95. fatty-acid-CoA thioesterase (octadecanoate) (FACOAE180), EC 3.1.2.2
   Stearoyl-CoA (n-C18:0CoA) + H2O → H+ + octadecanoate (n-C18:0) + CoA  (cytosol)
   Genes: EKO11_3394

96. fatty-acid-CoA ligase (octadecenoate transport via vectoral Co-A coupling) (FACOAL181t2pp)
   H+ [periplasm] + octadecenoate (n-C18:1) [periplasm] + CoA [cytosol] + ATP [cytosol] → H+ [cytosol] + Diphosphate [cytosol] + AMP [cytosol] + Octadecenoyl-CoA (n-C18:1CoA) [cytosol]
   Genes: EKO11_1968 or EKO11_2074

97. fatty-acid-CoA thioesterase (octadecenoate) (FACOAE181)
   H2O + Octadecenoyl-CoA (n-C18:1CoA) → H+ + octadecenoate (n-C18:1) + CoA  (cytosol)
   Genes: EKO11_3394

98. fatty-acid-CoA ligase (hexanoate transport via vectoral Co-A coupling) (FACOAL60t2pp)
   H+ [periplasm] + CoA [cytosol] + Hexanoate (n-C6:0) [periplasm] + ATP [cytosol] → AMP [cytosol] + H+ [cytosol] + Diphosphate [cytosol] + Hexanoyl-CoA (n-C6:0CoA) [cytosol]
   Genes: EKO11_1968 or EKO11_2074

99. fatty-acid-CoA thioesterase (hexanoate) (FACOAE60)
   H2O + Hexanoyl-CoA (n-C6:0CoA) → H+ + Hexanoate (n-C6:0) + CoA  (cytosol)
   Genes: EKO11_3394

100. fatty-acid-CoA ligase (octanoate transport via vectoral Co-A coupling) (FACOAL80t2pp)
   H+ [periplasm] + ATP [cytosol] + octanoate (n-C8:0) [periplasm] + CoA [cytosol] → H+ [cytosol] + Diphosphate [cytosol] + Octanoyl-CoA (n-C8:0CoA) [cytosol] + AMP [cytosol]
   Genes: EKO11_1968 or EKO11_2074

101. fatty-acid-CoA thioesterase (octanoate) (FACOAE80)
   H2O + Octanoyl-CoA (n-C8:0CoA) → H+ + octanoate (n-C8:0) + CoA  (cytosol)
   Genes: EKO11_3394

102. glucosamine-1-phosphate N-acetyltransferase (G1PACT), EC 2.3.1.157, 2.3.1.4
   D-Glucosamine 1-phosphate + Acetyl-CoA → H+ + N-Acetyl-D-glucosamine 1-phosphate + CoA  (cytosol)
   Genes: EKO11_4615

103. UDP-N-acetylglucosamine diphosphorylase (UAGDP), EC 2.7.7.23
   H+ + UTP + N-Acetyl-D-glucosamine 1-phosphate → UDP-N-acetyl-D-glucosamine + Diphosphate  (cytosol)
   Genes: EKO11_4615

104. UDP-N-acetylglucosamine:undecaprenylphosphate N-acetylglucosamine -1-phosphate transferase (ACGAMT)
   Undecaprenyl phosphate + UDP-N-acetyl-D-glucosamine → UMP + Undecaprenyl diphospho N-acetyl-glucosamine  (cytosol)
   Genes: EKO11_4572

105. UDP-N-acetyl-D-mannosaminuronic acid transferase (ACMAMUT), EC 2.4.1.180
   UDP-N-acetyl-D-mannosaminouronate + Undecaprenyl diphospho N-acetyl-glucosamine → H+ + Undecaprenyl-diphospho-N-acetylglucosamine-N-acetylmannosaminuronate + UDP  (cytosol)
   Genes: EKO11_4561

106. dTDP-N-4-acetamido-4,6-dideoxy-D-galactose transferase (AADDGT), EC 2.4.1.325
   dTDP-4-acetamido-4,6-dideoxy-D-galactose + Undecaprenyl-diphospho-N-acetylglucosamine-N-acetylmannosaminuronate → H+ + Undecaprenyl-diphospho N-acetylglucosamine-N-acetylmannosaminuronate-N-acetamido-4,6-dideoxy-D-galactose + dTDP  (cytosol)
   Genes: EKO11_4563

107. UDP-N-acetylglucosamine 2-epimerase (UAG2E), EC 5.1.3.14
   UDP-N-acetyl-D-glucosamine ⇌ UDP-N-acetyl-D-mannosamine  (cytosol)
   Genes: EKO11_4570

108. UDP-N-acetyl-D-mannosamine oxidoreductase (UACMAMO), EC 1.1.1.336
   H2O + UDP-N-acetyl-D-mannosamine + 2 NAD+ → 3 H+ + UDP-N-acetyl-D-mannosaminouronate + 2 NADH  (cytosol)
   Genes: EKO11_4569

109. UDP-N-acetylglucosamine 1-carboxyvinyltransferase (UAGCVT), EC 2.5.1.7
   UDP-N-acetyl-D-glucosamine + Phosphoenolpyruvate → Phosphate + UDP-N-acetyl-3-O-(1-carboxyvinyl)-D-glucosamine  (cytosol)
   Genes: EKO11_0529

110. UDP-N-acetylenolpyruvoylglucosamine reductase (UAPGR), EC 1.3.1.98
   H+ + NADPH + UDP-N-acetyl-3-O-(1-carboxyvinyl)-D-glucosamine → NADP+ + UDP-N-acetylmuramate  (cytosol)
   Genes: EKO11_4344

111. UDP-N-acetylmuramoyl-L-alanine synthetase (UAMAS), EC 6.3.2.8
   UDP-N-acetylmuramate + L-Alanine + ATP → H+ + UDP-N-acetylmuramoyl-L-alanine + Phosphate + ADP  (cytosol)
   Genes: EKO11_3823

112. UDP-N-acetylmuramoyl-L-alanyl-D-glutamate synthetase (UAMAGS), EC 6.3.2.9
   UDP-N-acetylmuramoyl-L-alanine + D-Glutamate + ATP → H+ + UDP-N-acetylmuramoyl-L-alanyl-D-glutamate + Phosphate + ADP  (cytosol)
   Genes: EKO11_3826

113. UDP-N-acetylmuramoyl-L-alanyl-D-glutamyl-meso-2,6-diaminopimelate synthetase (UAAGDS), EC 6.3.2.13
   UDP-N-acetylmuramoyl-L-alanyl-D-glutamate + meso-2,6-Diaminoheptanedioate + ATP → H+ + UDP-N-acetylmuramoyl-L-alanyl-D-gamma-glutamyl-meso-2,6-diaminopimelate + Phosphate + ADP  (cytosol)
   Genes: EKO11_3829

114. glucose-1-phosphate thymidylyltransferase (G1PTT), EC 2.7.7.24
   H+ + dTTP + D-Glucose 1-phosphate → Diphosphate + dTDPglucose  (cytosol)
   Genes: EKO11_4567

115. dTDPglucose 4,6-dehydratase (TDPGDH), EC 4.2.1.46
   dTDPglucose → H2O + dTDP-4-dehydro-6-deoxy-D-glucose  (cytosol)
   Genes: EKO11_4568

116. dTDP-4-amino-4,6-dideoxy-D-glucose transaminase (TDPAGTA), EC 2.6.1.59
   dTDP-4-dehydro-6-deoxy-D-glucose + L-Glutamate → dTDP-4-amino-4,6-dideoxy-D-galactose + 2-Oxoglutarate  (cytosol)
   Genes: EKO11_4565

117. dTDP-4-amino-4,6-dideoxy-D-glucose acetyltransferase (TDPADGAT), EC 2.3.1.210
   dTDP-4-amino-4,6-dideoxy-D-galactose + Acetyl-CoA → dTDP-4-acetamido-4,6-dideoxy-D-galactose + H+ + CoA  (cytosol)
   Genes: EKO11_4566

118. UTP-glucose-1-phosphate uridylyltransferase (irreversible) (GALUi), EC 2.7.7.64, 2.7.7.9
   UTP + H+ + D-Glucose 1-phosphate → Diphosphate + UDPglucose  (cytosol)
   Genes: EKO11_2616

119. UDPglucose 6-dehydrogenase (UDPGD), EC 1.1.1.22
   UDPglucose + H2O + 2 NAD+ → 3 H+ + 2 NADH + UDP-D-glucuronate  (cytosol)
   Genes: EKO11_1766

120. glutamine-fructose-6-phosphate transaminase (GF6PTA), EC 2.6.1.16
   L-Glutamine + D-Fructose 6-phosphate → D-Glucosamine 6-phosphate + L-Glutamate  (cytosol)
   Genes: EKO11_4616

121. phosphoglucosamine mutase (PGAMT), EC 5.4.2.10
   D-Glucosamine 1-phosphate ⇌ D-Glucosamine 6-phosphate  (cytosol)
   Genes: EKO11_0542

122. glutamate racemase (GLUR), EC 5.1.1.3
   D-Glutamate ⇌ L-Glutamate  (cytosol)
   Genes: EKO11_4345

123. myo-inositol 1-phosphatase (MI1PP), EC 3.1.3.25
   H2O + 1D-myo-Inositol 1-phosphate → myo-Inositol + Phosphate  (cytosol)
   Genes: EKO11_1200

124. undecaprenyl-diphosphatase (UDCPDP)
   Undecaprenyl diphosphate + H2O → H+ + Phosphate + Undecaprenyl phosphate  (cytosol)
   Genes: EKO11_3044 or EKO11_2573 or EKO11_0661

125. Undecaprenyl phosphate 4-amino-4-deoxy L-arabinose synthase (UPLA4NT)
   Undecaprenyl phosphate + uridine 5''-diphospho-{beta}-4-deoxy-4-amino-L-arabinose → UDP + undecaprenyl phosphate-4-amino-4-deoxy-L-arabinose  (cytosol)
   Genes: EKO11_1510

126. undecaprenyl-diphosphatase (periplasm) (UDCPDPpp)
   H2O + Undecaprenyl diphosphate → H+ + Phosphate + Undecaprenyl phosphate  (periplasm)
   Genes: EKO11_2573 or EKO11_0661 or EKO11_3044

127. GDP-4-dehydro-6-deoxy-D-mannose epimerase (GDMANE), EC 5
   GDP-4-dehydro-6-deoxy-D-mannose → GDP-4-oxo-L-fucose  (cytosol)
   Genes: EKO11_1743

128. GDP-4-oxo-L-fucose reductase (GOFUCR), EC 1.1.1.271
   H+ + NADPH + GDP-4-oxo-L-fucose → GDP-L-fucose + NADP+  (cytosol)
   Genes: EKO11_1743

129. GDP-mannose mannosyl hydrolase (GDPMNH)
   H2O + GDP-D-mannose → H+ + D-Mannose + GDP  (cytosol)
   Genes: EKO11_1744

130. GDP-mannose phyrophosphatase (GDPMNP), EC 3.6.1.-, 3.6.1.21
   H2O + GDP-D-mannose → 2 H+ + D-Mannose 1-phosphate + GMP  (cytosol)
   Genes: EKO11_1271

131. mannose-1-phosphate guanylyltransferase (GDP) (MAN1PT2), EC 2.7.7.22
   H+ + D-Mannose 1-phosphate + GDP → GDP-D-mannose + Phosphate  (cytosol)
   Genes: EKO11_1746

132. GDP-D-mannose dehydratase (GMAND), EC 4.2.1.47
   GDP-D-mannose → H2O + GDP-4-dehydro-6-deoxy-D-mannose  (cytosol)
   Genes: EKO11_1742

Genes: EKO11_2876, EKO11_3738, EKO11_2741, EKO11_1442, EKO11_2739, EKO11_0904, acpP, EKO11_4563, EKO11_4572, EKO11_4561, EKO11_3467, EKO11_3822, EKO11_2562, EKO11_1289, EKO11_1288, EKO11_3445, EKO11_3394, EKO11_1968, EKO11_2074, EKO11_4615, EKO11_4567, EKO11_2616, EKO11_1743, EKO11_1744, EKO11_1271, EKO11_4616, EKO11_4345, EKO11_1742, EKO11_1746, EKO11_1200, EKO11_3827, EKO11_0542, EKO11_4566, EKO11_4565, EKO11_4568, EKO11_3829, EKO11_4569, EKO11_4570, EKO11_0529, EKO11_3824, EKO11_3826, EKO11_3823, EKO11_4344, EKO11_3044, EKO11_2573, EKO11_0661, EKO11_1766, EKO11_3828, EKO11_1510